One subsystem of 1056_or_mb1_mdr_rdr_dp_mb2_lib_bz_fix (JorgeAEP/JorgeEspejel_MasterThesis), a genome-scale metabolic model of an organism or community that the file does not name: 6 reactions and 5 genes.
The model file names no subsystems; reactions are grouped by the subsystem or pathway that their identifiers have in BiGG, VMH, KEGG or MetaCyc, so a group may be only a fragment of its pathway.

1. Adenosine 5'-phosphosulfate reductase;, EC 1.8.4.10
   Adenosine 5'-phosphosulfate + Reduced thioredoxin => AMP + 2 H+ + Sulfite + Oxidized thioredoxin  (cytosol)
   Genes: LGNGDG_00391 or LGNGDG_02145 or LGNGDG_04091

2. Adenosine 5  phosphosulfate reductase
   Adenosine 5'-phosphosulfate + Glutaredoxin (reduced) => AMP + Glutaredoxin (oxidized) + 2 H+ + Sulfite  (cytosol)
   Genes: LGNGDG_03353

3. FMNH2 dependent monooxygenase  pentanesulfonate
   Reduced FMN + O2 + Pentanesulfonate => FMN + H+ + H2O + Sulfite + Pentanal  (cytosol)
   Genes: LGNGDG_04370

4. FMNH2 dependent monooxygenase
   Reduced FMN + O2 + Taurine => Aminoacetaldehyde + FMN + H+ + H2O + Sulfite  (cytosol)
   Genes: LGNGDG_04370

5. Aminoacetaldehyde oxidation
   Aminoacetaldehyde + H2O + NAD+ <=> Glycine + 2 H+ + NADH  (cytosol)

6. PAPSSH, EC 3.6.2.2
   2 H+ + Adenosine 3',5'-bisphosphate + Sulfate <=> H2O + 3'-Phosphoadenylyl sulfate  (cytosol)

Subsystem: Sulfur metabolism